One subsystem of iCre1355_auto (pramotec/GSMN_chlamy), a genome-scale metabolic model of Chlamydomonas reinhardtii: 28 reactions and 21 genes.

1. lycopene cyclase (beta-carotene producing), EC 5.5.1.19
   gamma-Carotene ⇌ beta-Carotene  (thylakoid Lumen)
   Genes: Cre08.g358538.t1.1

2. beta-carotene hydroxylase
   beta-Carotene + O2 + NADPH + H+ ⇌ beta-Cryptoxanthin + H2O + NADP+  (thylakoid Lumen)
   Genes: Cre17.g731700.t1.1 or Cre02.g112850.t1.1 or Cre04.g215050.t1.2

3. beta-Cryptoxanthin hydroxylase
   beta-Cryptoxanthin + O2 + NADPH + H+ ⇌ Zeaxanthin + H2O + NADP+  (thylakoid Lumen)
   Genes: Cre17.g731700.t1.1 or Cre02.g112850.t1.1 or Cre04.g215050.t1.2

4. antheraxanthin:ascorbate oxidoreductase, EC 1.23.5.1
   Antheraxanthin + Ascorbate ⇌ Zeaxanthin + Dehydroascorbate + H2O  (thylakoid Lumen)
   Genes: Cre09.g388060.t1.1

5. violaxanthin:ascorbate oxidoreductase, EC 1.23.5.1
   Violaxanthin + Ascorbate ⇌ Antheraxanthin + Dehydroascorbate + H2O  (thylakoid Lumen)
   Genes: Cre09.g388060.t1.1

6. antheraxanthin,NADH:oxygen oxidoreductase, EC 1.14.13.90
   Antheraxanthin + NADPH + H+ + O2 → Violaxanthin + NADP+ + H2O  (thylakoid Lumen)
   Genes: Cre02.g082550.t1.2

7. neoxanthin synthase, EC 5.3.99.9
   Violaxanthin ⇌ Neoxanthin  (thylakoid Lumen)

8. zeaxanthin,NADH:oxygen oxidoreductase, EC 1.14.13.90
   Zeaxanthin + NADPH + H+ + O2 → Antheraxanthin + NADP+ + H2O  (thylakoid Lumen)
   Genes: Cre02.g082550.t1.2

9. beta-carotene ketolase
   beta-Carotene + Reduced ferredoxin + O2 ⇌ Echinenone + Oxidized ferredoxin + H2O + 2 H+  (thylakoid Lumen)
   Genes: Cre14.g626700.t1.2 and Cre04.g215000.t1.2

10. alpha-carotene hydroxylase (zeinoxanthin forming), EC 1.14.99
   alpha-Carotene + O2 + NADPH + H+ → Zeinoxanthin + H2O + NADP+  (thylakoid Lumen)
   Genes: Cre17.g731700.t1.1 or Cre02.g112850.t1.1 or Cre04.g215050.t1.2

11. zeinoxanthin hydroxylase, EC 1.14.99.45
   Zeinoxanthin + O2 + NADPH + H+ → Lutein + H2O + NADP+  (thylakoid Lumen)
   Genes: Cre01.g027550.t1.1 or Cre16.g678437.t1.1 or Cre02.g142266.t1.1 or Cre08.g373100.t1.1

12. lutein hydroxylase
   Lutein + O2 + NADPH + H+ ⇌ Loroxanthin + H2O + NADP+  (thylakoid Lumen)

13. alpha-carotene hydroxylase (alpha-cryptoxanthin forming), EC 1.14.99
   alpha-Carotene + O2 + NADPH + H+ → alpha-Cryptoxanthin + H2O + NADP+  (thylakoid Lumen)
   Genes: Cre01.g027550.t1.1 or Cre16.g678437.t1.1 or Cre02.g142266.t1.1 or Cre08.g373100.t1.1

14. cryptoxanthin hydroxylase, EC 1.14.99.45
   alpha-Cryptoxanthin + O2 + NADPH + H+ → Lutein + H2O + NADP+  (thylakoid Lumen)

15. phytoene synthase
   2 Geranylgeranyl diphosphate → 2 Diphosphate + Phytoene + 2 H+  (chloroplast)
   Genes: Cre02.g095092.t1.1

16. phytoene desaturase (1)
   Phytoene + oxidized plastoquinone ⇌ Phytofluene + reduced plastoquinone  (chloroplast)
   Genes: Cre12.g509650.t1.2

17. phytoene desaturase (2)
   Phytofluene + oxidized plastoquinone ⇌ zeta-Carotene + reduced plastoquinone  (chloroplast)
   Genes: Cre12.g509650.t1.2

18. Neurosporene oxidoreductase
   Neurosporene + reduced plastoquinone + O2 ⇌ Lycopene + oxidized plastoquinone + 2 H2O  (chloroplast)
   Genes: Cre07.g314150.t1.2

19. lycopene cyclase (delta-carotene producing), EC 5.5.1.18
   Lycopene ⇌ delta-Carotene  (chloroplast)
   Genes: Cre06.g267600.t1.2 or Cre06.g267600.t2.1

20. lycopene cyclase (alpha-carotene producing), EC 5.5.1.19
   delta-Carotene ⇌ alpha-Carotene  (chloroplast)
   Genes: Cre08.g358538.t1.1

21. lycopene cyclase (epsilon-carotene producing), EC 5.5.1.18
   delta-Carotene ⇌ epsilon-Carotene  (chloroplast)
   Genes: Cre06.g267600.t1.2 or Cre06.g267600.t2.1

22. lycopene cyclase (gamma-carotene producing), EC 5.5.1.19
   Lycopene ⇌ gamma-Carotene  (chloroplast)
   Genes: Cre08.g358538.t1.1

23. 7,9,7',9'-tetracis-lycopene cis-trans-isomerase
   7,9,7',9'-tetracis-Lycopene ⇌ Lycopene  (chloroplast)
   Genes: Cre16.g651923.t1.2 or Cre09.g407200.t1.2 or Cre16.g651900.t1.1

24. zeta-carotene desaturase
   zeta-Carotene + reduced plastoquinone + O2 ⇌ Neurosporene + oxidized plastoquinone + 2 H2O  (chloroplast)
   Genes: Cre07.g314150.t1.2

25. 15-cis-phytoene:plastoquinone oxidoreductase
   Phytoene + oxidized plastoquinone → 15,9'-dicis-Phytofluene + reduced plastoquinone  (chloroplast)
   Genes: Cre12.g509650.t1.2

26. 15,9'-dicis-phytofluene:plastoquinone oxidoreductase
   15,9'-dicis-Phytofluene + oxidized plastoquinone → 9,15,9'-tricis-zeta-Carotene + reduced plastoquinone  (chloroplast)
   Genes: Cre12.g509650.t1.2

27. 9,15,9'-tricis-zeta-carotene cis-trans-isomerase
   9,15,9'-tricis-zeta-Carotene ⇌ 9,9'-dicis-zeta-Carotene  (chloroplast)
   Genes: Cre19.g750247.t1.1

28. 9,9'-dicis-zeta-carotene:quinone oxidoreductase
   9,9'-dicis-zeta-Carotene + 2 oxidized plastoquinone → 7,9,7',9'-tetracis-Lycopene + 2 reduced plastoquinone  (chloroplast)
   Genes: Cre07.g314150.t1.2

Subsystem: Carotenoid biosynthesis